A KEGG organism pathway
Organism: Pandoraea sp. XJJ-1 (Prokaryotes > Bacteria > Betaproteobacteria > Pandoraea)
The steps and any description are KEGG's general ones. This genome's genes are matched to them by orthology.
Only part of this genome's gene assignments is listed here.

[Reactions]
- 1D-myo-Inositol 3-phosphate => myo-Inositol. 1D-myo-Inositol 3-phosphate + H2O <=> myo-Inositol + Orthophosphate (R01187, EC 3.1.3.25). Catalysed by myo-inositol-1(or 4)-monophosphatase: OYT13_08810.
- Inositol 1-phosphate => myo-Inositol. Inositol 1-phosphate + H2O <=> myo-Inositol + Orthophosphate (R01185, EC 3.1.3.25). Catalysed by myo-inositol-1(or 4)-monophosphatase: OYT13_08810.
- 3-Oxopropanoate => Acetyl-CoA. 3-Oxopropanoate + CoA + NAD+ <=> Acetyl-CoA + CO2 + NADH + H+ (R00705, EC 1.2.1.18, 1.2.1.27). Catalysed by malonate-semialdehyde dehydrogenase (acetylating) / methylmalonate-semialdehyde dehydrogenase: OYT13_01390, OYT13_21175, OYT13_24630.
- 3-Oxopropanoate => Acetyl-CoA. 3-Oxopropanoate + CoA + NADP+ <=> Acetyl-CoA + CO2 + NADPH + H+ (R00706, EC 1.2.1.18). Catalysed by malonate-semialdehyde dehydrogenase (acetylating) / methylmalonate-semialdehyde dehydrogenase: OYT13_01390, OYT13_21175, OYT13_24630.
- Glycerone phosphate => D-Glyceraldehyde 3-phosphate. D-Glyceraldehyde 3-phosphate <=> Glycerone phosphate (R01015, EC 5.3.1.1). Catalysed by triosephosphate isomerase (TIM): tpiA (OYT13_08455).
- myo-Inositol 4-phosphate => myo-Inositol. myo-Inositol 4-phosphate + H2O <=> myo-Inositol + Orthophosphate (R01186, EC 3.1.3.25). Catalysed by myo-inositol-1(or 4)-monophosphatase: OYT13_08810.

Name of this pathway: Inositol phosphate metabolism - Pandoraea sp. XJJ-1
KEGG pathway panx00562
Class: Metabolism > Carbohydrate metabolism
